Aminoacyl-tRNA biosynthesis - Aeromonas hydrophila subsp. hydrophila ATCC 7966
KEGG pathway aha00970
Organism: Aeromonas hydrophila subsp. hydrophila ATCC 7966 (Prokaryotes > Bacteria > other Gammaproteobacteria > Aeromonas)
Derived from the reference map by orthology, which does not show that the pathway is active here.
Class: Genetic Information Processing > Translation

Reactions
  L-Tyrosine => L-Tyrosyl-tRNA(Tyr). ATP + L-Tyrosine + tRNA(Tyr) <=> AMP + Diphosphate + L-Tyrosyl-tRNA(Tyr) (R02918, EC 6.1.1.1). Catalysed by tyrosyl-tRNA synthetase: tyrS-1 (AHA_0581), tyrS-2 (AHA_3117).
  L-Alanine => L-Alanyl-tRNA. ATP + L-Alanine + tRNA(Ala) <=> AMP + Diphosphate + L-Alanyl-tRNA (R03038, EC 6.1.1.7). Catalysed by alanyl-tRNA synthetase: alaS (AHA_3714), AHA_0708.
  L-Arginine => L-Arginyl-tRNA(Arg). ATP + L-Arginine + tRNA(Arg) <=> AMP + Diphosphate + L-Arginyl-tRNA(Arg) (R03646, EC 6.1.1.19). Catalysed by arginyl-tRNA synthetase: argS (AHA_4112).
  L-Asparagine => L-Asparaginyl-tRNA(Asn). ATP + L-Asparagine + tRNA(Asn) <=> AMP + Diphosphate + L-Asparaginyl-tRNA(Asn) (R03648, EC 6.1.1.22). Catalysed by asparaginyl-tRNA synthetase: asnS (AHA_1486).
  L-Cysteine => L-Cysteinyl-tRNA(Cys). ATP + L-Cysteine + tRNA(Cys) <=> AMP + Diphosphate + L-Cysteinyl-tRNA(Cys) (R03650, EC 6.1.1.16). Catalysed by cysteinyl-tRNA synthetase: cysS (AHA_2756).
  L-Glutamine => Glutaminyl-tRNA. ATP + L-Glutamine + tRNA(Gln) <=> AMP + Diphosphate + Glutaminyl-tRNA (R03652, EC 6.1.1.18). Catalysed by glutaminyl-tRNA synthetase: glnS (AHA_1529).
  Glycine => Glycyl-tRNA(Gly). ATP + Glycine + tRNA(Gly) <=> AMP + Diphosphate + Glycyl-tRNA(Gly) (R03654, EC 6.1.1.14). Catalysed by glycyl-tRNA synthetase alpha chain: glyQ (AHA_0128); glycyl-tRNA synthetase beta chain: glyS (AHA_0127).
  L-Histidine => L-Histidyl-tRNA(His). ATP + L-Histidine + tRNA(His) <=> AMP + Diphosphate + L-Histidyl-tRNA(His) (R03655, EC 6.1.1.21). Catalysed by histidyl-tRNA synthetase: hisS (AHA_1760).
  L-Isoleucine => L-Isoleucyl-tRNA(Ile). ATP + L-Isoleucine + tRNA(Ile) <=> AMP + Diphosphate + L-Isoleucyl-tRNA(Ile) (R03656, EC 6.1.1.5). Catalysed by isoleucyl-tRNA synthetase: ileS (AHA_0682).
  L-Leucine => L-Leucyl-tRNA. ATP + L-Leucine + tRNA(Leu) <=> AMP + Diphosphate + L-Leucyl-tRNA (R03657, EC 6.1.1.4). Catalysed by leucyl-tRNA synthetase: leuS (AHA_3247).
  L-Lysine => L-Lysyl-tRNA. ATP + L-Lysine + tRNA(Lys) <=> AMP + Diphosphate + L-Lysyl-tRNA (R03658, EC 6.1.1.6). Catalysed by lysyl-tRNA synthetase, class II: lysS (AHA_3369).
  L-Methionine => L-Methionyl-tRNA. ATP + L-Methionine + tRNA(Met) <=> AMP + Diphosphate + L-Methionyl-tRNA (R03659, EC 6.1.1.10). Catalysed by methionyl-tRNA synthetase: metG (AHA_2233).
  L-Methionyl-tRNA + 10-Formyltetrahydrofolate <=> Tetrahydrofolate + N-Formylmethionyl-tRNA (R03940, EC 2.1.2.9). Catalysed by methionyl-tRNA formyltransferase: fmt (AHA_0257), AHA_4155.
  L-Phenylalanine => L-Phenylalanyl-tRNA(Phe). ATP + L-Phenylalanine + tRNA(Phe) <=> AMP + Diphosphate + L-Phenylalanyl-tRNA(Phe) (R03660, EC 6.1.1.20). Catalysed by phenylalanyl-tRNA synthetase alpha chain: pheS (AHA_2323); phenylalanyl-tRNA synthetase beta chain: pheT (AHA_2322).
  L-Proline => L-Prolyl-tRNA(Pro). ATP + L-Proline + tRNA(Pro) <=> AMP + Diphosphate + L-Prolyl-tRNA(Pro) (R03661, EC 6.1.1.15). Catalysed by prolyl-tRNA synthetase: proS (AHA_3650).
  L-Serine => L-Seryl-tRNA(Ser). ATP + L-Serine + tRNA(Ser) <=> AMP + Diphosphate + L-Seryl-tRNA(Ser) (R03662, EC 6.1.1.11). Catalysed by seryl-tRNA synthetase: serS (AHA_1868).
  L-Threonine => L-Threonyl-tRNA(Thr). ATP + L-Threonine + tRNA(Thr) <=> AMP + Diphosphate + L-Threonyl-tRNA(Thr) (R03663, EC 6.1.1.3). Catalysed by threonyl-tRNA synthetase: thrS (AHA_2327).
  L-Tryptophan => L-Tryptophanyl-tRNA(Trp). ATP + L-Tryptophan + tRNA(Trp) <=> AMP + Diphosphate + L-Tryptophanyl-tRNA(Trp) (R03664, EC 6.1.1.2). Catalysed by tryptophanyl-tRNA synthetase: trpS-1 (AHA_0049), trpS-2 (AHA_3183).
  L-Valine => L-Valyl-tRNA(Val). ATP + L-Valine + tRNA(Val) <=> AMP + Diphosphate + L-Valyl-tRNA(Val) (R03665, EC 6.1.1.9). Catalysed by valyl-tRNA synthetase: valS (AHA_3702).
  L-Aspartate => L-Aspartyl-tRNA(Asp). tRNA(Asp) + L-Aspartate + ATP <=> L-Aspartyl-tRNA(Asp) + Diphosphate + AMP (R05577, EC 6.1.1.12). Catalysed by aspartyl-tRNA synthetase: aspS (AHA_1521).
  L-Glutamate => L-Glutamyl-tRNA(Glu). tRNA(Glu) + L-Glutamate + ATP <=> L-Glutamyl-tRNA(Glu) + Diphosphate + AMP (R05578, EC 6.1.1.17). Catalysed by glutamyl-tRNA synthetase: gltX (AHA_3447).
  L-Serine => L-Seryl-tRNA(Sec). ATP + L-Serine + tRNA(Sec) <=> AMP + Diphosphate + L-Seryl-tRNA(Sec) (R08218, EC 6.1.1.11). Catalysed by seryl-tRNA synthetase: serS.
  L-Seryl-tRNA(Sec) => L-Selenocysteinyl-tRNA(Sec). L-Seryl-tRNA(Sec) + Selenophosphoric acid <=> L-Selenocysteinyl-tRNA(Sec) + Orthophosphate (R08219, EC 2.9.1.1). Catalysed by L-seryl-tRNA(Ser) seleniumtransferase: AHA_3916, selA (AHA_2508).

Other genes on the map
  AHA_3442: tRNA-Ala [K14218]
  AHA_3445: tRNA-Ala [K14218]
  AHA_3443: tRNA-Ala [K14218]
  AHA_3446: tRNA-Ala [K14218]
  AHA_3444: tRNA-Ala [K14218]
  AHA_0200: tRNA-Ala [K14218]
  AHA_3942: tRNA-Ala [K14218]
  AHA_4014: tRNA-Ala [K14218]
  AHA_1852: tRNA-Arg [K14219]
  AHA_1088: tRNA-Arg [K14219]
  AHA_0024: tRNA-Arg [K14219]
  AHA_3706: tRNA-Arg [K14219]
  AHA_3709: tRNA-Arg [K14219]
  AHA_3707: tRNA-Arg [K14219]
  AHA_3708: tRNA-Arg [K14219]
  AHA_3710: tRNA-Arg [K14219]
  AHA_2449: tRNA-Asn [K14220]
  AHA_3842: tRNA-Asn [K14220]
  AHA_2541: tRNA-Asn [K14220]
  AHA_2542: tRNA-Asn [K14220]
  AHA_3473: tRNA-Asn [K14220]
  AHA_0339: tRNA-Asp [K14221]
  AHA_4242: tRNA-Asp [K14221]
  AHA_0756: tRNA-Asp [K14221]
  AHA_4011: tRNA-Asp [K14221]
  AHA_2770: tRNA-Cys [K14222]
  AHA_3090: tRNA-Cys [K14222]
  AHA_3153: tRNA-Gln [K14223]
  AHA_3159: tRNA-Gln [K14223]
  AHA_3161: tRNA-Gln [K14223]
  AHA_3160: tRNA-Gln [K14223]
  AHA_3163: tRNA-Gln [K14223]
  AHA_0078: tRNA-Glu [K14224]
  AHA_0866: tRNA-Glu [K14224]
  AHA_0146: tRNA-Glu [K14224]
  AHA_4245: tRNA-Glu [K14224]
  AHA_3515: tRNA-Glu [K14224]
  AHA_0336: tRNA-Glu [K14224]
  AHA_0753: tRNA-Glu [K14224]
  AHA_3028: tRNA-Gly [K14225]
  AHA_3027: tRNA-Gly [K14225]
  AHA_4037: tRNA-Gly [K14225]
  AHA_2771: tRNA-Gly [K14225]
  AHA_3455: tRNA-Gly [K14225]
  AHA_3457: tRNA-Gly [K14225]
  AHA_3091: tRNA-Gly [K14225]
  AHA_3458: tRNA-Gly [K14225]
  AHA_3452: tRNA-Gly [K14225]
  AHA_3454: tRNA-Gly [K14225]
  AHA_3453: tRNA-Gly [K14225]
  AHA_3456: tRNA-Gly [K14225]
  AHA_0025: tRNA-His [K14226]
  AHA_1851: tRNA-His [K14226]
  AHA_0199: tRNA-Ile [K14227]
  AHA_3943: tRNA-Ile [K14227]
  AHA_4015: tRNA-Ile [K14227]
  AHA_3307: tRNA-Leu [K14228]
  AHA_3696: tRNA-Leu [K14228]
  AHA_3165: tRNA-Leu [K14228]
  AHA_3805: tRNA-Leu [K14228]
  AHA_3809: tRNA-Leu [K14228]
  AHA_3807: tRNA-Leu [K14228]
  AHA_3806: tRNA-Leu [K14228]
  AHA_0026: tRNA-Leu [K14228]
  AHA_3808: tRNA-Leu [K14228]
  AHA_2769: tRNA-Leu [K14228]
  AHA_3623: tRNA-Lys [K14229]
  AHA_3625: tRNA-Lys [K14229]
  AHA_3629: tRNA-Lys [K14229]
  AHA_3631: tRNA-Lys [K14229]
  AHA_3627: tRNA-Lys [K14229]
  AHA_3635: tRNA-Lys [K14229]
  AHA_3633: tRNA-Lys [K14229]
  AHA_0836: tRNA-Met [K14230]
  AHA_3158: tRNA-Met [K14230]
  AHA_3164: tRNA-Met [K14230]
  AHA_3162: tRNA-Met [K14230]
  AHA_2387: tRNA-Met [K14230]
  AHA_2388: tRNA-Met [K14230]
  AHA_2389: tRNA-Met [K14230]
  AHA_2390: tRNA-Met [K14230]
  AHA_2391: tRNA-Met [K14230]
  AHA_2392: tRNA-Met [K14230]
  AHA_2393: tRNA-Met [K14230]
  AHA_2394: tRNA-Met [K14230]
  AHA_3306: tRNA-Met [K14230]
  AHA_3472: tRNA-Phe [K14231]
  AHA_3843: tRNA-Phe [K14231]
  AHA_3845: tRNA-Phe [K14231]
  AHA_4132: tRNA-Pro [K14232]
  AHA_2603: tRNA-Pro [K14232]
  AHA_2815: tRNA-Pro [K14232]
  AHA_0027: tRNA-Pro [K14232]
  AHA_1853: tRNA-Pro [K14232]
  AHA_3711: tRNA-Ser [K14233]
  AHA_1116: tRNA-Ser [K14233]
  AHA_2673: tRNA-Ser [K14233]
  AHA_1319: tRNA-Ser [K14233]
  AHA_1785: tRNA-Ser [K14233]
  AHA_1825: tRNA-Ser [K14233]
  AHA_2539: tRNA-Ser [K14233]
  AHA_0081: tRNA-Thr [K14234]
  AHA_0202: tRNA-Thr [K14234]
  AHA_3844: tRNA-Thr [K14234]
  AHA_1343: tRNA-Thr [K14234]
  AHA_4035: tRNA-Trp [K14235]
  AHA_4085: tRNA-Trp [K14235]
  AHA_1026: tRNA-Tyr [K14236]
  AHA_4038: tRNA-Tyr [K14236]
  AHA_1555: tRNA-Tyr [K14236]
  AHA_1028: tRNA-Tyr [K14236]
  AHA_1027: tRNA-Tyr [K14236]
  AHA_1556: tRNA-Tyr [K14236]
  AHA_2108: tRNA-Val [K14237]
  AHA_2109: tRNA-Val [K14237]
  AHA_2111: tRNA-Val [K14237]
  AHA_2112: tRNA-Val [K14237]
  AHA_2113: tRNA-Val [K14237]
  AHA_3632: tRNA-Val [K14237]
  AHA_3626: tRNA-Val [K14237]
  AHA_3624: tRNA-Val [K14237]
  AHA_3630: tRNA-Val [K14237]
  AHA_3628: tRNA-Val [K14237]
  AHA_3622: tRNA-Val [K14237]
  AHA_3634: tRNA-Val [K14237]
  AHA_2110: pseudogene [K14237]
  AHA_2507: tRNA-Sec [K14238]

Compounds on the reference map, across all species
L-Glutamate; Glycine; L-Alanine; L-Lysine; L-Aspartate; L-Arginine; L-Glutamine; L-Serine; L-Methionine; L-Tryptophan; L-Phenylalanine; L-Tyrosine; L-Cysteine; Tetrahydrofolate; L-Leucine; L-Histidine; L-Proline; L-Asparagine; L-Valine; L-Threonine; 10-Formyltetrahydrofolate; L-Isoleucine; L-Alanyl-tRNA; O-Phospho-L-serine; L-Lysyl-tRNA; L-Leucyl-tRNA; L-Arginyl-tRNA(Arg); Glutaminyl-tRNA; Glycyl-tRNA(Gly); L-Methionyl-tRNA; L-Seryl-tRNA(Ser); L-Valyl-tRNA(Val); L-Prolyl-tRNA(Pro); L-Tyrosyl-tRNA(Tyr); L-Aspartyl-tRNA(Asp); L-Glutamyl-tRNA(Glu); L-Histidyl-tRNA(His); L-Threonyl-tRNA(Thr); L-Cysteinyl-tRNA(Cys); L-Isoleucyl-tRNA(Ile); N-Formylmethionyl-tRNA; L-Asparaginyl-tRNA(Asn); L-Phenylalanyl-tRNA(Phe); L-Tryptophanyl-tRNA(Trp); L-Glutamyl-tRNA(Gln); L-Aspartyl-tRNA(Asn); L-Seryl-tRNA(Sec); L-Selenocysteinyl-tRNA(Sec); L-Pyrrolysine; O-Phosphoseryl-tRNA(Sec); O-Phosphoseryl-tRNA(Cys); L-Pyrrolysyl-tRNA(Pyl)
